D-Glutamine and D-glutamate metabolism in an organism or community that the file does not name
Subsystem of 699035.5.PATRIC.KEGGprot.bhi (csbl/cdifficile_diet_interactions), a genome-scale metabolic model of an organism or community that the file does not name. It holds 4 reactions and 5 genes.
The model file names no subsystems; reactions are grouped by the subsystem or pathway that their identifiers have in BiGG, VMH, KEGG or MetaCyc, so a group may be only a fragment of its pathway.
Identifiers like cdf:CD630_35620 are KEGG genes, often of other species, which seem to stand in for this genome's matching genes.

- L-Glutamate <=> D-Glutamate in the cytosol. Glutamate Racemase (EC 5.1.1.3), encoded by cdf:CD630_35620.
- UDP-N-acetylmuramoyl-L-alanine + ATP + D-Glutamate => UDP-N-acetylmuramoyl-L-alanyl-D-glutamate + ADP + Phosphate + H+ in the cytosol. UDP-N-acetylmuramoyl-L-alanine:D-glutamate ligase(ADP-forming) (EC 6.3.2.9), encoded by cdf:CD630_26530.
- D-Glutamine + H2O => NH3 + D-Glutamate in the cytosol. D-Glutamine amidohydrolase (EC 3.5.1.2, 3.5.1.35, 3.5.1.38), encoded by cdf:CD630_05580 or hht:F506_08165.
- ATP + L-Alanine + UDP-MurNAc => ADP + Phosphate + H+ + UDP-N-acetylmuramoyl-L-alanine in the cytosol. UDP-N-acetylmuramate:L-alanine ligase (ADP-forming) (EC 6.3.2.8), encoded by cdf:CD630_35180.